# Phosphatidylcholine Biosynthesis PC(22:6(4Z,7Z,10Z,13Z,16Z,19Z)/18:3(6Z,9Z,12Z)) (SMP0014978, PW015849)

Organism: Homo sapiens
Category: Metabolite Pathway / Metabolic

## Description
Phosphatidylcholines (PC) are a class of phospholipids that incorporate a phosphocholine headgroup into a diacylglycerol backbone. They are the most abundant phospholipid in eukaryotic cell membranes and has both structural and signalling roles. In eukaryotes, there exist two phosphatidylcholine biosynthesis pathways: the Kennedy pathway and the methylation pathway. The Kennedy pathway begins with the direct phosphorylation of free choline into phosphocholine followed by conversion into CDP-choline and subsequently phosphatidylcholine. It is the major synthesis route in animals. The methylation pathway involves the 3 successive methylations of phosphatidylethanolamine to form phosphatidylcholine. The first reaction of the Kennedy pathway involves the cytosol-localized enzyme choline/ethanolamine kinase catalyzing the conversion of choline into phosphocholine. Second, choline-phosphate cytidylyltransferase, localized to the endoplasmic reticulum membrane, catalyzes the conversion of phosphocholine to CDP-choline. Last, choline/ethanolaminephosphotransferase catalyzes phosphatidylcholine biosynthesis from CDP-choline. It requires either magnesium or manganese ions as cofactors. A parallel Kennedy pathway forms phosphatidylethanolamine from ethanolamine - the only difference being a different enzyme, ethanolamine-phosphate cytidylyltransferase, catalyzing the second step. Phosphatidylethanolamine is also synthesized from phosphatidylserine in the mitochondrial membrane by phosphatidylserine decarboxylase. Phosphatidylethanolamine funnels into the methylation pathway in which phosphatidylethanolamine N-methyltransferase (PEMT) then catalyzes three sequential N-methylation steps to convert phosphatidylethanolamine to phosphatidylcholine. PEMT uses S-adenosyl-L-methionine as a methyl donor.

## Reactions
1. PS(22:6(4Z,7Z,10Z,13Z,16Z,19Z)/18:3(6Z,9Z,12Z)) => Carbon dioxide + PE(22:6(4Z,7Z,10Z,13Z,16Z,19Z)/18:3(6Z,9Z,12Z)); enzyme: Phosphatidylserine decarboxylase proenzyme (PISD)
2. PE(22:6(4Z,7Z,10Z,13Z,16Z,19Z)/18:3(6Z,9Z,12Z)) + S-Adenosylmethionine => PE-NMe(22:6(4Z,7Z,10Z,13Z,16Z,19Z)/18:3(6Z,9Z,12Z)) + S-Adenosylhomocysteine; enzyme: Phosphatidylethanolamine N-methyltransferase (PEMT)
3. PE-NMe(22:6(4Z,7Z,10Z,13Z,16Z,19Z)/18:3(6Z,9Z,12Z)) + S-Adenosylmethionine => S-Adenosylhomocysteine + PE-NMe2(22:6(4Z,7Z,10Z,13Z,16Z,19Z)/18:3(6Z,9Z,12Z)); enzyme: Phosphatidylethanolamine N-methyltransferase (PEMT); EC 2.1.1.71
4. PE-NMe2(22:6(4Z,7Z,10Z,13Z,16Z,19Z)/18:3(6Z,9Z,12Z)) + S-Adenosylmethionine => S-Adenosylhomocysteine + PC(22:6(4Z,7Z,10Z,13Z,16Z,19Z)/18:3(6Z,9Z,12Z)); enzyme: Phosphatidylethanolamine N-methyltransferase (PEMT); EC 2.1.1.71
5. Ethanolamine + Adenosine triphosphate => Adenosine diphosphate + Hydrogen Ion + O-Phosphoethanolamine; enzyme: Choline kinase alpha (CHKA); EC 2.7.1.82
6. Cytidine triphosphate + O-Phosphoethanolamine => CDP-Ethanolamine + Pyrophosphate; enzyme: Ethanolamine-phosphate cytidylyltransferase (PCYT2); EC 2.7.7.14
7. CDP-Ethanolamine + DG(22:6(4Z,7Z,10Z,13Z,16Z,19Z)/18:3(6Z,9Z,12Z)/0:0) => Cytidine monophosphate + PE(22:6(4Z,7Z,10Z,13Z,16Z,19Z)/18:3(6Z,9Z,12Z)); enzyme: Choline/ethanolaminephosphotransferase 1 (CEPT1)
8. Choline + Adenosine triphosphate => Adenosine diphosphate + Phosphorylcholine; enzyme: Choline kinase alpha (CHKA)
9. Cytidine triphosphate + Phosphorylcholine => CDP-Choline + Pyrophosphate; enzyme: Choline-phosphate cytidylyltransferase A (PCYT1A); EC 2.7.7.15
10. CDP-Choline + DG(22:6(4Z,7Z,10Z,13Z,16Z,19Z)/18:3(6Z,9Z,12Z)/0:0) => Cytidine monophosphate + Hydrogen Ion + PC(22:6(4Z,7Z,10Z,13Z,16Z,19Z)/18:3(6Z,9Z,12Z)); enzyme: Choline/ethanolaminephosphotransferase 1 (CEPT1)

## Proteins
Phosphatidylethanolamine N-methyltransferase (PEMT, Q9UBM1); Phosphatidylserine decarboxylase proenzyme (PISD, Q9UG56); Ethanolamine-phosphate cytidylyltransferase (PCYT2, Q99447); Choline/ethanolaminephosphotransferase 1 (CEPT1, Q9Y6K0); Choline kinase alpha (CHKA, P35790); Choline-phosphate cytidylyltransferase A (PCYT1A, P49585)

## Metabolites
Adenosine diphosphate; Adenosine triphosphate; CDP-Choline; CDP-Ethanolamine; Carbon dioxide; Choline; Cytidine monophosphate; Cytidine triphosphate; DG(22:6(4Z,7Z,10Z,13Z,16Z,19Z)/18:3(6Z,9Z,12Z)/0:0); Ethanolamine; Hydrogen Ion; O-Phosphoethanolamine; PC(22:6(4Z,7Z,10Z,13Z,16Z,19Z)/18:3(6Z,9Z,12Z)); PE(22:6(4Z,7Z,10Z,13Z,16Z,19Z)/18:3(6Z,9Z,12Z)); PE-NMe(22:6(4Z,7Z,10Z,13Z,16Z,19Z)/18:3(6Z,9Z,12Z)); PE-NMe2(22:6(4Z,7Z,10Z,13Z,16Z,19Z)/18:3(6Z,9Z,12Z)); PS(22:6(4Z,7Z,10Z,13Z,16Z,19Z)/18:3(6Z,9Z,12Z)); Phosphorylcholine; Pyrophosphate; S-Adenosylhomocysteine; S-Adenosylmethionine

## References
PMID 19915674, PMID 22791820, PMID 10893425, PMID 24387990, PMID 24387991, PMID 7918629, PMID 9083101, PMID 14702039